One subsystem of C. aerofaciens H1 (complicatedZ/CGP), a genome-scale metabolic model of an organism or community that the file does not name: 10 reactions and 11 genes.
The model file names no subsystems; reactions are grouped by the subsystem or pathway that their identifiers have in BiGG, VMH, KEGG or MetaCyc, so a group may be only a fragment of its pathway.

reaction | equation | compartment | EC | gene rule | PMID
5-Amino-2-oxopentanoate:2-oxoglutarate aminotransferase | 2-Oxoglutarate + L-histidinol-phosphate <-> L-Glutamate + imidazole acetol-phosphate | cytosol | 2.6.1.9 | AGJKEOFB_00337 or AGJKEOFB_01116 | -
1-(5-phospho-D-ribosyl)-ATP:diphosphate phospho-alpha-D-ribosyl-transferase | ATP + PRPP -> PPi + H+ + Phosphoribosyl-ATP | cytosol | 2.4.2.17 | AGJKEOFB_00335 or AGJKEOFB_00335 | -
L-Histidinol-phosphate phosphohydrolase | H2O + L-histidinol-phosphate -> Phosphate + L-Histidinol | cytosol | 3.1.3.15 | AGJKEOFB_00344 | -
L-Histidinol:NAD+ oxidoreductase | NAD + L-Histidinol <-> NADH + H+ + L-Histidinal | cytosol | 1.1.1.23 | AGJKEOFB_00336 | -
L-Histidinal:NAD+ oxidoreductase | H2O + NAD + L-Histidinal -> NADH + 2 H+ + L-Histidine | cytosol | 1.1.1.23 | AGJKEOFB_00336 | -
1-(5-phospho-D-ribosyl)-AMP 1,6-hydrolase | H2O + Phosphoribosyl-AMP <-> phosphoribosylformiminoaicar-phosphate | cytosol | 3.5.4.19 | AGJKEOFB_00342 | -
N-(5'-Phospho-D-ribosylformimino)-5-amino-1- (5''-phospho-D-ribosyl)-4-imidazolecarboxamide ketol-isomerase | H+ + phosphoribosylformiminoaicar-phosphate <-> phosphoribulosylformimino-AICAR-phosphate | cytosol | 5.3.1.16 | AGJKEOFB_00340 | -
Imidazole-glycerol-3-phosphate synthase | L-Glutamine + phosphoribulosylformimino-AICAR-phosphate -> L-Glutamate + 2 H+ + D-erythro-imidazol-glycerol-phosphate + AICAR | cytosol | 2.4.2.-, 4.1.3.-, 4.3.2.10 | AGJKEOFB_00339 or AGJKEOFB_00341 | -
D-erythro-1-(Imidazol-4-yl)glycerol 3-phosphate hydro-lyase | D-erythro-imidazol-glycerol-phosphate -> H2O + imidazole acetol-phosphate | cytosol | 4.2.1.19 | AGJKEOFB_00338 | -
Imidazole acetaldehyde:NAD+ oxidoreductase | H2O + NAD + Imidazole acetaldehyde -> NADH + 2 H+ + 4-Imidazoleacetate | cytosol | 1.2.1.3 | AGJKEOFB_01562 | -

Subsystem: Histidine metabolism